Pathway: Chloroalkane and chloroalkene degradation - Escherichia coli DH1
KEGG pathway edj00625
Organism: Escherichia coli DH1 (Prokaryotes > Bacteria > Enterobacteria > Escherichia)
Projected from a reference pathway through KEGG orthologs, so not all of it need apply to this organism.
Class: Metabolism > Xenobiotics biodegradation and metabolism

## Reactions
trans-3-Chloro-2-propene-1-ol => trans-3-Chloroallyl aldehyde. trans-3-Chloro-2-propene-1-ol + NAD+ <=> trans-3-Chloroallyl aldehyde + NADH + H+ (R05233, EC 1.1.1.1). Catalysed by S-(hydroxymethyl)glutathione dehydrogenase / alcohol dehydrogenase: frmA (ECDH1ME8569_0343); acetaldehyde dehydrogenase / alcohol dehydrogenase: adhE (ECDH1ME8569_1179); alcohol dehydrogenase, propanol-preferring: adhP (ECDH1ME8569_1421); alcohol dehydrogenase: yiaY (ECDH1ME8569_3471).
cis-3-Chloro-2-propene-1-ol => cis-3-Chloroallyl aldehyde. cis-3-Chloro-2-propene-1-ol + NAD+ <=> cis-3-Chloroallyl aldehyde + NADH + H+ (R05234, EC 1.1.1.1). Catalysed by S-(hydroxymethyl)glutathione dehydrogenase / alcohol dehydrogenase: frmA; acetaldehyde dehydrogenase / alcohol dehydrogenase: adhE; alcohol dehydrogenase, propanol-preferring: adhP; alcohol dehydrogenase: yiaY.
